Methionine and cysteine metabolism in Streptococcus agalactiae STIR CD 22
Subsystem of AGORA2 Streptococcus agalactiae STIR CD 22, a genome-scale metabolic model of Streptococcus agalactiae STIR CD 22, version 2.01. It holds 23 reactions and 28 genes.

- Acetyl-CoA + L-homoserine <-> O-Acetyl-L-homoserine + Coenzyme A in the cytosol. homoserine O-trans-acetylase (EC 2.3.1.31), no gene assigned.
- O-Acetyl-L-homoserine + Reduced thioredoxin + thiosulfate(2-) <-> Acetate + proton + L-homocysteine + Sulfite + Oxidized thioredoxin in the cytosol. O-Acetyl-L-homoserine acetate-lyase (EC 2.5.1.49), no gene assigned.
- O-Acetyl-L-serine + Reduced thioredoxin + thiosulfate(2-) <-> Acetate + L-cysteine + proton + Sulfite + Oxidized thioredoxin in the cytosol. cysteine synthase (Thiosulfate) (EC 2.5.1.47), encoded by SAG0126_RS120920.
- L-cysteine + Water -> Hydrogen sulfide + Ammonium + Pyruvate in the cytosol. Cysteine Desulfhydrase (EC 4.4.1.1), encoded by WP_000568316.1 or SAG0126_RS117935.
- O-Acetyl-L-serine + Hydrogen sulfide -> Acetate + L-cysteine + proton in the cytosol. cysteine synthase (EC 2.5.1.47), encoded by 1154850.3.84_5.peg.
- 3-Sulfolactate <-> proton + Pyruvate + Sulfite in the cytosol. 3-sulfolactate bisulfite-lyase, encoded by SAG0126_RS115400 or gloA.
- 3-mercaptopyruvate + Sulfite -> Pyruvate + thiosulfate(2-) in the cytosol. 3-Mercaptopyruvate:Cyanide Sulfurtransferase (EC 2.8.1.2), encoded by SAG0126_RS116340.
- L-Methionine Sulfoxide + Reduced thioredoxin <-> Water + L-methionine + Oxidized thioredoxin in the cytosol. L-methionine-S-oxide reductase, reversible (EC 1.8.4.13, 1.8.4.14), encoded by SAG0126_RS115270.
- ATP + Water + L-methionine -> S-Adenosyl-L-methionine + hydrogenphosphate + Diphosphate in the cytosol. Methionine Adenosyltransferase (EC 2.5.1.6), encoded by SAG0126_RS114040.
- 5 Methyltetrahydropteroyltri L glutamate + S-Adenosyl-L-homocysteine + proton <-> S-Adenosyl-L-methionine + Tetrahydropteroyltri L glutamate in the cytosol. Methyltransferase (EC 2.1.1.-), encoded by SAG0126_RS111735 or WP_000241559.1.
- 3 S-Adenosyl-L-methionine <-> 3 5-Methylthioadenosine + 4 proton + Nicotianamine in the cytosol. S-adenosyl-L-methionine:S-adenosyl-L-methionine 3-amino-3-carboxypropyltransferase, encoded by SAG0126_RS120920.
- S-Adenosyl-L-methionine + L-homocysteine -> S-Adenosyl-L-homocysteine + proton + L-methionine in the cytosol. homocysteine S-methyltransferase (EC 2.1.1.10), encoded by 1154850.3.771.peg.
- S-Adenosyl-L-homocysteine + Water <-> Adenosine + L-homocysteine in the cytosol. Adenosylhomocysteinase (EC 3.3.1.1), encoded by WP_000158740.1 or SAG0126_RS119280 or WP_000128173.1.
- L-homocysteine + L-serine -> L-cystathionine + Water in the cytosol. Cystathionine Beta-Synthase (EC 4.2.1.22), encoded by 1154850.3.84_5.peg.
- L-homocysteine + S-Methyl-L-methionine -> proton + 2 L-methionine in the cytosol. Homocysteine Methyltransferase (EC 2.1.1.10), encoded by SAG0126_RS117785 or WP_000532326.1.
- 5-Methyltetrahydrofolate + L-homocysteine <-> proton + L-methionine + 5,6,7,8-Tetrahydrofolate in the cytosol. 5-MethyltetrahydrofolateL-homocysteine S-methyltransferase (EC 2.1.1.13), no gene assigned.
- 5 Methyltetrahydropteroyltri L glutamate + L-homocysteine -> L-methionine + Tetrahydropteroyltri L glutamate in the cytosol. 5 methyltetrahydropteroyltriglutamate homocysteine S methyltransferase (EC 2.1.1.14), encoded by 1154850.3.2027_18.peg.
- S-Adenosyl-L-homocysteine + Water <-> Adenine + S-Ribosyl-L-homocysteine in the cytosol. S-adenosylhomocysteine nucleosidase reversible (EC 3.2.2.9), encoded by SAG0126_RS114785 and SAG0126_RS114785.
- S-Ribosyl-L-homocysteine -> 4,5-dihydroxy-2,3-pentanedione + L-homocysteine in the cytosol. S-ribosylhomocysteine cleavage enzyme (EC 4.4.1.21), encoded by WP_000159885.1 or SAG0126_RS120780.
- 3-Mercaptolactate + Nicotinamide adenine dinucleotide <-> proton + 3-mercaptopyruvate + Nicotinamide adenine dinucleotide - reduced in the cytosol. 3-Mercaptolactate:NAD+ Oxidoreductase (EC 1.1.1.27), encoded by WP_000197055.1 or SAG0126_RS118450 or SAG0126_RS117350 or QOR44_RS04470.
- hydrogen cyanide + 3-mercaptopyruvate -> proton + Pyruvate + thiocyanate in the cytosol. 3-Mercaptopyruvate Sulfurtransferase (EC 2.8.1.2), encoded by SAG0126_RS116340.
- Acetyl-CoA + L-serine -> O-Acetyl-L-serine + Coenzyme A in the cytosol. Serine acetyltransferase (EC 2.3.1.30), encoded by 1154850.3.1829_1.peg.
- L-serine -> Ammonium + Pyruvate in the cytosol. L-Serine Ammonia-Lyase Ec:4.3.1.17, encoded by SAG0126_RS115745 and SAG0126_RS115740.

Genes: SAG0126_RS111735, WP_000241559.1, WP_000158740.1, SAG0126_RS119280, WP_000128173.1, SAG0126_RS114785, SAG0126_RS120920, WP_000568316.1, SAG0126_RS117935, 1154850.3.84_5.peg, 1154850.3.771.peg, SAG0126_RS117785, WP_000532326.1, SAG0126_RS116340, WP_000197055.1, SAG0126_RS118450, SAG0126_RS117350, QOR44_RS04470, SAG0126_RS114040, SAG0126_RS115270, 1154850.3.2027_18.peg, WP_000159885.1, SAG0126_RS120780, 1154850.3.1829_1.peg, SAG0126_RS115400, gloA, SAG0126_RS115745, SAG0126_RS115740